One subsystem of 137 (SBRG/bigg_models), a genome-scale metabolic model of an organism or community that the file does not name: 246 reactions and 24 genes (part 2 of 2).

125. 2-acyl-glycerophospho-glycerol acyltransferase (n-C18:1)
   2-Acyl-sn-glycero-3-phosphoglycerol (n-C18:1) + ATP + octadecenoate (n-C18:1) -> Phosphatidylglycerol (dioctadec-11-enoyl, n-C18:1) + AMP + Diphosphate  (cytosol)
   Genes: ECNA114_2896

126. Aldose reductase (acetol)
   Nicotinamide adenine dinucleotide - reduced + H+ + Acetol -> Nicotinamide adenine dinucleotide + (R)-Propane-1,2-diol  (cytosol)
   Genes: ECNA114_4086

127. Glycerophosphodiester phosphodiesterase (Glycerophosphocholine), EC 3.1.4.2, 3.1.4.46
   H2O + sn-Glycero-3-phosphocholine -> Choline + Glycerol 3-phosphate + H+  (cytosol)
   Genes: ECNA114_3555

128. Glycerophosphodiester phosphodiesterase (Glycerophosphocholine), EC 3.1.4.2, 3.1.4.46
   sn-Glycero-3-phosphocholine + H2O -> H+ + Glycerol 3-phosphate + Choline  (periplasm)
   Genes: ECNA114_2331

129. Glycerophosphodiester phosphodiesterase (Glycerophosphoserine), EC 3.1.4.46
   H2O + Glycerophosphoserine -> Glycerol 3-phosphate + L-Serine + H+  (cytosol)
   Genes: ECNA114_3555

130. Glycerophosphodiester phosphodiesterase (Glycerophosphoserine), EC 3.1.4.46
   H2O + Glycerophosphoserine -> H+ + Glycerol 3-phosphate + L-Serine  (periplasm)
   Genes: ECNA114_2331

131. Glycerophosphodiester phosphodiesterase (Glycerophosphoinositol), EC 3.1.4.44
   H2O + sn-Glycero-3-phospho-1-inositol -> Glycerol 3-phosphate + myo-Inositol + H+  (cytosol)
   Genes: ECNA114_3555

132. Glycerophosphodiester phosphodiesterase (Glycerophosphoinositol), EC 3.1.4.44
   H2O + sn-Glycero-3-phospho-1-inositol -> H+ + Glycerol 3-phosphate + myo-Inositol  (periplasm)
   Genes: ECNA114_2331

133. Lysophospholipase L2 (2-acylglycerophosphotidate, n-C12:0), EC 3.1.1.5
   H2O + 2-dodecanoyl-sn-glycerol 3-phosphate -> Dodecanoate (n-C12:0) + Glycerol 3-phosphate + 2 H+  (cytosol)
   Genes: ECNA114_4117

134. Lysophospholipase L2 (2-acylglycerophosphotidate, n-C14:0), EC 3.1.1.5
   H2O + 2-tetradecanoyl-sn-glycerol 3-phosphate -> tetradecanoate (n-C14:0) + Glycerol 3-phosphate + 2 H+  (cytosol)
   Genes: ECNA114_4117

135. Lysophospholipase L2 (2-acylglycerophosphotidate, n-C14:1), EC 3.1.1.5
   H2O + 2-tetradec-7-enoyl-sn-glycerol 3-phosphate -> Glycerol 3-phosphate + 2 H+ + tetradecenoate (n-C14:1)  (cytosol)
   Genes: ECNA114_4117

136. Lysophospholipase L2 (2-acylglycerophosphotidate, n-C16:0), EC 3.1.1.5
   2-hexadecanoyl-sn-glycerol 3-phosphate + H2O -> 2 H+ + Hexadecanoate (n-C16:0) + Glycerol 3-phosphate  (cytosol)
   Genes: ECNA114_4117

137. Lysophospholipase L2 (2-acylglycerophosphotidate, n-C16:1)
   H2O + 2-hexadec-9-enoyl-sn-glycerol 3-phosphate -> Hexadecenoate (n-C16:1) + Glycerol 3-phosphate + 2 H+  (cytosol)
   Genes: ECNA114_4117

138. Lysophospholipase L2 (2-acylglycerophosphotidate, n-C18:0), EC 3.1.1.5
   2-octadecanoyl-sn-glycerol 3-phosphate + H2O -> Glycerol 3-phosphate + octadecanoate (n-C18:0) + 2 H+  (cytosol)
   Genes: ECNA114_4117

139. Lysophospholipase L2 (2-acylglycerophosphotidate, n-C18:1)
   H2O + 2-octadec-11-enoyl-sn-glycerol 3-phosphate -> Glycerol 3-phosphate + octadecenoate (n-C18:1) + 2 H+  (cytosol)
   Genes: ECNA114_4117

140. Lysophospholipase L2 (2-acylglycerophosphoethanolamine, n-C12:0)
   H2O + 2-Acyl-sn-glycero-3-phosphoethanolamine (n-C12:0) -> sn-Glycero-3-phosphoethanolamine + Dodecanoate (n-C12:0) + H+  (cytosol)
   Genes: ECNA114_4117

141. Lysophospholipase L2 (2-acylglycerophosphoethanolamine, n-C14:0)
   H2O + 2-Acyl-sn-glycero-3-phosphoethanolamine (n-C14:0) -> tetradecanoate (n-C14:0) + sn-Glycero-3-phosphoethanolamine + H+  (cytosol)
   Genes: ECNA114_4117

142. Lysophospholipase L2 (2-acylglycerophosphoethanolamine, n-C14:1)
   H2O + 2-Acyl-sn-glycero-3-phosphoethanolamine (n-C14:1) -> sn-Glycero-3-phosphoethanolamine + H+ + tetradecenoate (n-C14:1)  (cytosol)
   Genes: ECNA114_4117

143. Lysophospholipase L2 (2-acylglycerophosphoethanolamine, n-C16:0), EC 3.1.1.5
   H2O + 2-Acyl-sn-glycero-3-phosphoethanolamine (n-C16:0) -> sn-Glycero-3-phosphoethanolamine + Hexadecanoate (n-C16:0) + H+  (cytosol)
   Genes: ECNA114_4117

144. Lysophospholipase L2 (2-acylglycerophosphoethanolamine, n-C16:1)
   H2O + 2-Acyl-sn-glycero-3-phosphoethanolamine (n-C16:1) -> sn-Glycero-3-phosphoethanolamine + H+ + Hexadecenoate (n-C16:1)  (cytosol)
   Genes: ECNA114_4117

145. Lysophospholipase L2 (2-acylglycerophosphoethanolamine, n-C18:0), EC 3.1.1.5
   H2O + 2-Acyl-sn-glycero-3-phosphoethanolamine (n-C18:0) -> sn-Glycero-3-phosphoethanolamine + octadecanoate (n-C18:0) + H+  (cytosol)
   Genes: ECNA114_4117

146. Lysophospholipase L2 (2-acylglycerophosphoethanolamine, n-C18:1)
   H2O + 2-Acyl-sn-glycero-3-phosphoethanolamine (n-C18:1) -> sn-Glycero-3-phosphoethanolamine + octadecenoate (n-C18:1) + H+  (cytosol)
   Genes: ECNA114_4117

147. Lysophospholipase L2 (2-acylglycerophosphoglycerol, n-C12:0)
   H2O + 2-Acyl-sn-glycero-3-phosphoglycerol (n-C12:0) -> Dodecanoate (n-C12:0) + Glycerophosphoglycerol + H+  (cytosol)
   Genes: ECNA114_4117

148. Lysophospholipase L2 (2-acylglycerophosphoglycerol, n-C14:0)
   H2O + 2-Acyl-sn-glycero-3-phosphoglycerol (n-C14:0) -> Glycerophosphoglycerol + tetradecanoate (n-C14:0) + H+  (cytosol)
   Genes: ECNA114_4117

149. Lysophospholipase L2 (2-acylglycerophosphoglycerol, n-C14:1)
   H2O + 2-Acyl-sn-glycero-3-phosphoglycerol (n-C14:1) -> Glycerophosphoglycerol + H+ + tetradecenoate (n-C14:1)  (cytosol)
   Genes: ECNA114_4117

150. Lysophospholipase L2 (2-acylglycerophosphoglycerol, n-C16:0)
   H2O + 2-Acyl-sn-glycero-3-phosphoglycerol (n-C16:0) -> Glycerophosphoglycerol + Hexadecanoate (n-C16:0) + H+  (cytosol)
   Genes: ECNA114_4117

151. Lysophospholipase L2 (2-acylglycerophosphoglycerol, n-C16:1)
   H2O + 2-Acyl-sn-glycero-3-phosphoglycerol (n-C16:1) -> Glycerophosphoglycerol + H+ + Hexadecenoate (n-C16:1)  (cytosol)
   Genes: ECNA114_4117

152. Lysophospholipase L2 (2-acylglycerophosphoglycerol, n-C18:0)
   H2O + 2-Acyl-sn-glycero-3-phosphoglycerol (n-C18:0) -> Glycerophosphoglycerol + H+ + octadecanoate (n-C18:0)  (cytosol)
   Genes: ECNA114_4117

153. Lysophospholipase L2 (2-acylglycerophosphoglycerol, n-C18:1)
   H2O + 2-Acyl-sn-glycero-3-phosphoglycerol (n-C18:1) -> Glycerophosphoglycerol + octadecenoate (n-C18:1) + H+  (cytosol)
   Genes: ECNA114_4117

154. Phosphatidylglycerol phosphate phosphatase (periplasm, n-C14:0), EC 3.1.3.27
   H2O + Phosphatidylglycerophosphate (didodecanoyl, n-C12:0) -> Phosphate + Phosphatidylglycerol (didodecanoyl, n-C12:0)  (periplasm)
   Genes: ECNA114_0395 or ECNA114_1469

155. Cardiolipin synthase (periplasmic, n-C12:0)
   2 Phosphatidylglycerol (didodecanoyl, n-C12:0) <-> cardiolipin (tetradodecanoyl, n-C12:0) + Glycerol  (periplasm)
   Genes: ECNA114_0721 or ECNA114_1420

156. Cardiolipin hydrolase (periplasm, n-C12:0)
   cardiolipin (tetradodecanoyl, n-C12:0) + H2O -> H+ + Phosphatidylglycerol (didodecanoyl, n-C12:0) + 1,2-didodecanoyl-sn-glycerol 3-phosphate  (periplasm)

157. Phosphatidate phosphatase (periplasmic, n-C12:0)
   H2O + 1,2-didodecanoyl-sn-glycerol 3-phosphate -> Phosphate + 1,2-Diacyl-sn-glycerol (didodecanoyl, n-C12:0)  (periplasm)
   Genes: ECNA114_1469

158. Phospholipase A1 (phosphatidate, n-C12:0) (periplasm), EC 3.1.1.32
   H2O + 1,2-didodecanoyl-sn-glycerol 3-phosphate -> 2-dodecanoyl-sn-glycerol 3-phosphate + Dodecanoate (n-C12:0)  (periplasm)
   Genes: ECNA114_4112

159. Phospholipase A2 (phosphatidate, n-C12:0) (periplasm), EC 3.1.1.4
   H2O + 1,2-didodecanoyl-sn-glycerol 3-phosphate -> H+ + Dodecanoate (n-C12:0) + 1-dodecanoyl-sn-glycerol 3-phosphate  (periplasm)
   Genes: ECNA114_4112

160. Lysophospholipase L1 (2-acylglycerophosphotidate, n-C12:0) (periplasm), EC 3.1.1.5
   H2O + 1-dodecanoyl-sn-glycerol 3-phosphate -> H+ + Dodecanoate (n-C12:0) + Glycerol 3-phosphate  (periplasm)
   Genes: ECNA114_0476

161. Phospholipase A1 (phosphatidylglycerol, n-C12:0) (periplasm)
   H2O + Phosphatidylglycerol (didodecanoyl, n-C12:0) -> H+ + 2-Acyl-sn-glycero-3-phosphoglycerol (n-C12:0) + Dodecanoate (n-C12:0)  (periplasm)
   Genes: ECNA114_4112

162. Phospholipase A2 (phosphatidylglycerol, n-C12:0) (periplasm)
   H2O + Phosphatidylglycerol (didodecanoyl, n-C12:0) -> H+ + 1-Acyl-sn-glycero-3-phosphoglycerol (n-C12:0) + Dodecanoate (n-C12:0)  (periplasm)
   Genes: ECNA114_4112

163. Lysophospholipase L1 (2-acylglycerophosphoglycerol, n-C12:0) (periplasm)
   H2O + 1-Acyl-sn-glycero-3-phosphoglycerol (n-C12:0) -> H+ + Dodecanoate (n-C12:0) + Glycerophosphoglycerol  (periplasm)
   Genes: ECNA114_0476

164. Glycerophosphodiester phosphodiesterase (Glycerophosphoglycerol), EC 3.1.4.46
   H2O + Glycerophosphoglycerol -> Glycerol + Glycerol 3-phosphate + H+  (periplasm)
   Genes: ECNA114_2331

165. Cardiolipin synthase (periplasmic, n-C14:0)
   2 Phosphatidylglycerol (ditetradecanoyl, n-C14:0) <-> cardiolipin (tetratetradecanoyl, n-C14:0) + Glycerol  (periplasm)
   Genes: ECNA114_1420 or ECNA114_0721

166. Cardiolipin hydrolase (periplasm, n-C14:0)
   cardiolipin (tetratetradecanoyl, n-C14:0) + H2O -> H+ + Phosphatidylglycerol (ditetradecanoyl, n-C14:0) + 1,2-ditetradecanoyl-sn-glycerol 3-phosphate  (periplasm)

167. Phosphatidate phosphatase (periplasmic, n-C14:0)
   H2O + 1,2-ditetradecanoyl-sn-glycerol 3-phosphate -> 1,2-Diacyl-sn-glycerol (ditetradecanoyl, n-C14:0) + Phosphate  (periplasm)
   Genes: ECNA114_1469

168. Phospholipase A1 (phosphatidate, n-C14:0) (periplasm), EC 3.1.1.32
   1,2-ditetradecanoyl-sn-glycerol 3-phosphate + H2O -> 2-tetradecanoyl-sn-glycerol 3-phosphate + tetradecanoate (n-C14:0)  (periplasm)
   Genes: ECNA114_4112

169. Phospholipase A2 (phosphatidate, n-C14:0) (periplasm), EC 3.1.1.4
   H2O + 1,2-ditetradecanoyl-sn-glycerol 3-phosphate -> H+ + 1-tetradecanoyl-sn-glycerol 3-phosphate + tetradecanoate (n-C14:0)  (periplasm)
   Genes: ECNA114_4112

170. Lysophospholipase L1 (2-acylglycerophosphotidate, n-C14:0) (periplasm), EC 3.1.1.5
   H2O + 1-tetradecanoyl-sn-glycerol 3-phosphate -> H+ + Glycerol 3-phosphate + tetradecanoate (n-C14:0)  (periplasm)
   Genes: ECNA114_0476

171. Phospholipase A1 (phosphatidylglycerol, n-C14:0) (periplasm)
   H2O + Phosphatidylglycerol (ditetradecanoyl, n-C14:0) -> H+ + 2-Acyl-sn-glycero-3-phosphoglycerol (n-C14:0) + tetradecanoate (n-C14:0)  (periplasm)
   Genes: ECNA114_4112

172. Phospholipase A2 (phosphatidylglycerol, n-C14:0) (periplasm)
   H2O + Phosphatidylglycerol (ditetradecanoyl, n-C14:0) -> H+ + tetradecanoate (n-C14:0) + 1-Acyl-sn-glycero-3-phosphoglycerol (n-C14:0)  (periplasm)
   Genes: ECNA114_4112

173. Lysophospholipase L1 (2-acylglycerophosphoglycerol, n-C14:0) (periplasm)
   H2O + 1-Acyl-sn-glycero-3-phosphoglycerol (n-C14:0) -> H+ + tetradecanoate (n-C14:0) + Glycerophosphoglycerol  (periplasm)
   Genes: ECNA114_0476

174. Cardiolipin synthase (periplasmic, n-C14:1)
   2 Phosphatidylglycerol (ditetradec-7-enoyl, n-C14:1) <-> Glycerol + cardiolipin (tetratetradec-7-enoyl, n-C14:1)  (periplasm)
   Genes: ECNA114_0721 or ECNA114_1420

175. Cardiolipin hydrolase (periplasm, n-C14:1)
   cardiolipin (tetratetradec-7-enoyl, n-C14:1) + H2O -> 1,2-ditetradec-7-enoyl-sn-glycerol 3-phosphate + Phosphatidylglycerol (ditetradec-7-enoyl, n-C14:1) + H+  (periplasm)

176. Phosphatidate phosphatase (periplasmic, n-C14:1)
   1,2-ditetradec-7-enoyl-sn-glycerol 3-phosphate + H2O -> 1,2-Diacyl-sn-glycerol (ditetradec-7-enoyl, n-C14:1) + Phosphate  (periplasm)
   Genes: ECNA114_1469

177. Phospholipase A1 (phosphatidate, n-C14:1) (periplasm), EC 3.1.1.32
   H2O + 1,2-ditetradec-7-enoyl-sn-glycerol 3-phosphate -> 2-tetradec-7-enoyl-sn-glycerol 3-phosphate + tetradecenoate (n-C14:1)  (periplasm)
   Genes: ECNA114_4112

178. Phospholipase A2 (phosphatidate, n-C14:1) (periplasm), EC 3.1.1.4
   1,2-ditetradec-7-enoyl-sn-glycerol 3-phosphate + H2O -> 1-tetradec-7-enoyl-sn-glycerol 3-phosphate + H+ + tetradecenoate (n-C14:1)  (periplasm)
   Genes: ECNA114_4112

179. Lysophospholipase L1 (2-acylglycerophosphotidate, n-C14:1) (periplasm), EC 3.1.1.5
   1-tetradec-7-enoyl-sn-glycerol 3-phosphate + H2O -> Glycerol 3-phosphate + H+ + tetradecenoate (n-C14:1)  (periplasm)
   Genes: ECNA114_0476

180. Phospholipase A1 (phosphatidylglycerol, n-C14:1) (periplasm)
   H2O + Phosphatidylglycerol (ditetradec-7-enoyl, n-C14:1) -> H+ + 2-Acyl-sn-glycero-3-phosphoglycerol (n-C14:1) + tetradecenoate (n-C14:1)  (periplasm)
   Genes: ECNA114_4112

181. Phospholipase A2 (phosphatidylglycerol, n-C14:1) (periplasm)
   H2O + Phosphatidylglycerol (ditetradec-7-enoyl, n-C14:1) -> H+ + 1-Acyl-sn-glycero-3-phosphoglycerol (n-C14:1) + tetradecenoate (n-C14:1)  (periplasm)
   Genes: ECNA114_4112

182. Lysophospholipase L1 (2-acylglycerophosphoglycerol, n-C14:1) (periplasm)
   H2O + 1-Acyl-sn-glycero-3-phosphoglycerol (n-C14:1) -> H+ + tetradecenoate (n-C14:1) + Glycerophosphoglycerol  (periplasm)
   Genes: ECNA114_0476

183. Cardiolipin synthase (periplasmic, n-C16:0)
   2 Phosphatidylglycerol (dihexadecanoyl, n-C16:0) <-> Glycerol + cardiolipin (tetrahexadecanoyl, n-C16:0)  (periplasm)
   Genes: ECNA114_0721 or ECNA114_1420

184. Cardiolipin hydrolase (periplasm, n-C16:0)
   H2O + cardiolipin (tetrahexadecanoyl, n-C16:0) -> H+ + Phosphatidylglycerol (dihexadecanoyl, n-C16:0) + 1,2-dihexadecanoyl-sn-glycerol 3-phosphate  (periplasm)

185. Phosphatidate phosphatase (periplasmic, n-C16:0), EC 3.1.3.4
   H2O + 1,2-dihexadecanoyl-sn-glycerol 3-phosphate -> Phosphate + 1,2-Diacyl-sn-glycerol (dihexadecanoyl, n-C16:0)  (periplasm)
   Genes: ECNA114_1469

186. Phospholipase A1 (phosphatidate, n-C16:0) (periplasm), EC 3.1.1.32
   H2O + 1,2-dihexadecanoyl-sn-glycerol 3-phosphate -> Hexadecanoate (n-C16:0) + 2-hexadecanoyl-sn-glycerol 3-phosphate  (periplasm)
   Genes: ECNA114_4112

187. Phospholipase A2 (phosphatidate, n-C16:0) (periplasm), EC 3.1.1.4
   H2O + 1,2-dihexadecanoyl-sn-glycerol 3-phosphate -> H+ + 1-hexadecanoyl-sn-glycerol 3-phosphate + Hexadecanoate (n-C16:0)  (periplasm)
   Genes: ECNA114_4112

188. Lysophospholipase L1 (2-acylglycerophosphotidate, n-C16:0) (periplasm), EC 3.1.1.5
   H2O + 1-hexadecanoyl-sn-glycerol 3-phosphate -> H+ + Hexadecanoate (n-C16:0) + Glycerol 3-phosphate  (periplasm)
   Genes: ECNA114_0476

189. Phospholipase A1 (phosphatidylglycerol, n-C16:0) (periplasm)
   Phosphatidylglycerol (dihexadecanoyl, n-C16:0) + H2O -> H+ + Hexadecanoate (n-C16:0) + 2-Acyl-sn-glycero-3-phosphoglycerol (n-C16:0)  (periplasm)
   Genes: ECNA114_4112

190. Phospholipase A2 (phosphatidylglycerol, n-C16:0) (periplasm)
   H2O + Phosphatidylglycerol (dihexadecanoyl, n-C16:0) -> H+ + 1-Acyl-sn-glycero-3-phosphoglycerol (n-C16:0) + Hexadecanoate (n-C16:0)  (periplasm)
   Genes: ECNA114_4112

191. Lysophospholipase L1 (2-acylglycerophosphoglycerol, n-C16:0) (periplasm)
   1-Acyl-sn-glycero-3-phosphoglycerol (n-C16:0) + H2O -> H+ + Hexadecanoate (n-C16:0) + Glycerophosphoglycerol  (periplasm)
   Genes: ECNA114_0476

192. Cardiolipin synthase (periplasmic, n-C16:1)
   2 Phosphatidylglycerol (dihexadec-9-enoyl, n-C16:1) <-> cardiolipin (tetrahexadec-9-enoyl, n-C16:1) + Glycerol  (periplasm)
   Genes: ECNA114_1420 or ECNA114_0721

193. Cardiolipin hydrolase (periplasm, n-C16:1)
   H2O + cardiolipin (tetrahexadec-9-enoyl, n-C16:1) -> H+ + Phosphatidylglycerol (dihexadec-9-enoyl, n-C16:1) + 1,2-dihexadec-9-enoyl-sn-glycerol 3-phosphate  (periplasm)

194. Phosphatidate phosphatase (periplasmic, n-C16:1)
   H2O + 1,2-dihexadec-9-enoyl-sn-glycerol 3-phosphate -> Phosphate + 1,2-Diacyl-sn-glycerol (dihexadec-9-enoyl, n-C16:1)  (periplasm)
   Genes: ECNA114_1469

195. Phospholipase A1 (phosphatidate, n-C16:1) (periplasm)
   H2O + 1,2-dihexadec-9-enoyl-sn-glycerol 3-phosphate -> 2-hexadec-9-enoyl-sn-glycerol 3-phosphate + Hexadecenoate (n-C16:1)  (periplasm)
   Genes: ECNA114_4112

196. Phospholipase A2 (phosphatidate, n-C16:1) (periplasm)
   1,2-dihexadec-9-enoyl-sn-glycerol 3-phosphate + H2O -> H+ + 1-hexadec-9-enoyl-sn-glycerol 3-phosphate + Hexadecenoate (n-C16:1)  (periplasm)
   Genes: ECNA114_4112

197. Lysophospholipase L1 (2-acylglycerophosphotidate, n-C16:1) (periplasm)
   H2O + 1-hexadec-9-enoyl-sn-glycerol 3-phosphate -> H+ + Hexadecenoate (n-C16:1) + Glycerol 3-phosphate  (periplasm)
   Genes: ECNA114_0476

198. Phospholipase A1 (phosphatidylglycerol, n-C16:1) (periplasm)
   Phosphatidylglycerol (dihexadec-9-enoyl, n-C16:1) + H2O -> H+ + Hexadecenoate (n-C16:1) + 2-Acyl-sn-glycero-3-phosphoglycerol (n-C16:1)  (periplasm)
   Genes: ECNA114_4112

199. Phospholipase A2 (phosphatidylglycerol, n-C16:1) (periplasm)
   Phosphatidylglycerol (dihexadec-9-enoyl, n-C16:1) + H2O -> H+ + 1-Acyl-sn-glycero-3-phosphoglycerol (n-C16:1) + Hexadecenoate (n-C16:1)  (periplasm)
   Genes: ECNA114_4112

200. Lysophospholipase L1 (2-acylglycerophosphoglycerol, n-C16:1) (periplasm)
   1-Acyl-sn-glycero-3-phosphoglycerol (n-C16:1) + H2O -> H+ + Hexadecenoate (n-C16:1) + Glycerophosphoglycerol  (periplasm)
   Genes: ECNA114_0476

201. Cardiolipin synthase (periplasmic, n-C18:0)
   2 Phosphatidylglycerol (dioctadecanoyl, n-C18:0) <-> cardiolipin (tetraoctadecanoyl, n-C18:0) + Glycerol  (periplasm)
   Genes: ECNA114_0721 or ECNA114_1420

202. Cardiolipin hydrolase (periplasm, n-C18:0)
   cardiolipin (tetraoctadecanoyl, n-C18:0) + H2O -> H+ + Phosphatidylglycerol (dioctadecanoyl, n-C18:0) + 1,2-dioctadecanoyl-sn-glycerol 3-phosphate  (periplasm)

203. Phosphatidate phosphatase (periplasmic, n-C18:0)
   H2O + 1,2-dioctadecanoyl-sn-glycerol 3-phosphate -> Phosphate + 1,2-Diacyl-sn-glycerol (dioctadecanoyl, n-C18:0)  (periplasm)
   Genes: ECNA114_1469

204. Phospholipase A1 (phosphatidate, n-C18:0) (periplasm), EC 3.1.1.32
   1,2-dioctadecanoyl-sn-glycerol 3-phosphate + H2O -> octadecanoate (n-C18:0) + 2-octadecanoyl-sn-glycerol 3-phosphate  (periplasm)
   Genes: ECNA114_4112

205. Phospholipase A2 (phosphatidate, n-C18:0) (periplasm), EC 3.1.1.4
   1,2-dioctadecanoyl-sn-glycerol 3-phosphate + H2O -> H+ + octadecanoate (n-C18:0) + 1-octadecanoyl-sn-glycerol 3-phosphate  (periplasm)
   Genes: ECNA114_4112

206. Lysophospholipase L1 (2-acylglycerophosphotidate, n-C18:0) (periplasm), EC 3.1.1.5
   H2O + 1-octadecanoyl-sn-glycerol 3-phosphate -> H+ + octadecanoate (n-C18:0) + Glycerol 3-phosphate  (periplasm)
   Genes: ECNA114_0476

207. Phospholipase A1 (phosphatidylglycerol, n-C18:0) (periplasm)
   Phosphatidylglycerol (dioctadecanoyl, n-C18:0) + H2O -> H+ + octadecanoate (n-C18:0) + 2-Acyl-sn-glycero-3-phosphoglycerol (n-C18:0)  (periplasm)
   Genes: ECNA114_4112

208. Phospholipase A2 (phosphatidylglycerol, n-C18:0) (periplasm)
   Phosphatidylglycerol (dioctadecanoyl, n-C18:0) + H2O -> H+ + octadecanoate (n-C18:0) + 1-Acyl-sn-glycero-3-phosphoglycerol (n-C18:0)  (periplasm)
   Genes: ECNA114_4112

209. Lysophospholipase L1 (2-acylglycerophosphoglycerol, n-C18:0) (periplasm)
   H2O + 1-Acyl-sn-glycero-3-phosphoglycerol (n-C18:0) -> H+ + octadecanoate (n-C18:0) + Glycerophosphoglycerol  (periplasm)
   Genes: ECNA114_0476

210. Cardiolipin synthase (periplasmic, n-C18:1)
   2 Phosphatidylglycerol (dioctadec-11-enoyl, n-C18:1) <-> cardiolipin (tetraoctadec-11-enoyl, n-C18:1) + Glycerol  (periplasm)
   Genes: ECNA114_0721 or ECNA114_1420

211. Cardiolipin hydrolase (periplasm, n-C18:1)
   cardiolipin (tetraoctadec-11-enoyl, n-C18:1) + H2O -> H+ + 1,2-dioctadec-11-enoyl-sn-glycerol 3-phosphate + Phosphatidylglycerol (dioctadec-11-enoyl, n-C18:1)  (periplasm)

212. Phosphatidate phosphatase (periplasmic, n-C18:1)
   H2O + 1,2-dioctadec-11-enoyl-sn-glycerol 3-phosphate -> Phosphate + 1,2-Diacyl-sn-glycerol (dioctadec-11-enoyl, n-C18:1)  (periplasm)
   Genes: ECNA114_1469

213. Phospholipase A1 (phosphatidate, n-C18:1) (periplasm)
   H2O + 1,2-dioctadec-11-enoyl-sn-glycerol 3-phosphate -> octadecenoate (n-C18:1) + 2-octadec-11-enoyl-sn-glycerol 3-phosphate  (periplasm)
   Genes: ECNA114_4112

214. Phospholipase A2 (phosphatidate, n-C18:1) (periplasm)
   H2O + 1,2-dioctadec-11-enoyl-sn-glycerol 3-phosphate -> H+ + octadecenoate (n-C18:1) + 1-octadec-11-enoyl-sn-glycerol 3-phosphate  (periplasm)
   Genes: ECNA114_4112

215. Lysophospholipase L1 (2-acylglycerophosphotidate, n-C18:1) (periplasm)
   1-octadec-11-enoyl-sn-glycerol 3-phosphate + H2O -> H+ + octadecenoate (n-C18:1) + Glycerol 3-phosphate  (periplasm)
   Genes: ECNA114_0476

216. Phospholipase A1 (phosphatidylglycerol, n-C18:1) (periplasm)
   H2O + Phosphatidylglycerol (dioctadec-11-enoyl, n-C18:1) -> H+ + 2-Acyl-sn-glycero-3-phosphoglycerol (n-C18:1) + octadecenoate (n-C18:1)  (periplasm)
   Genes: ECNA114_4112

217. Phospholipase A2 (phosphatidylglycerol, n-C18:1) (periplasm)
   H2O + Phosphatidylglycerol (dioctadec-11-enoyl, n-C18:1) -> H+ + octadecenoate (n-C18:1) + 1-Acyl-sn-glycero-3-phosphoglycerol (n-C18:1)  (periplasm)
   Genes: ECNA114_4112

218. Lysophospholipase L1 (2-acylglycerophosphoglycerol, n-C18:1) (periplasm)
   H2O + 1-Acyl-sn-glycero-3-phosphoglycerol (n-C18:1) -> H+ + Glycerophosphoglycerol + octadecenoate (n-C18:1)  (periplasm)
   Genes: ECNA114_0476

219. Phosphatidylglycerol phosphate phosphatase (periplasm, n-C14:0)
   Phosphatidylglycerophosphate (ditetradecanoyl, n-C14:0) + H2O -> Phosphatidylglycerol (ditetradecanoyl, n-C14:0) + Phosphate  (periplasm)
   Genes: ECNA114_0395 or ECNA114_1469

220. Phosphatidylglycerol phosphate phosphatase (periplasm, n-C14:1)
   H2O + Phosphatidylglycerophosphate (ditetradec-7-enoyl, n-C14:1) -> Phosphate + Phosphatidylglycerol (ditetradec-7-enoyl, n-C14:1)  (periplasm)
   Genes: ECNA114_0395 or ECNA114_1469

221. Phosphatidylglycerol phosphate phosphatase (periplasm, n-C16:0), EC 3.1.3.27
   H2O + Phosphatidylglycerophosphate (dihexadecanoyl, n-C16:0) -> Phosphate + Phosphatidylglycerol (dihexadecanoyl, n-C16:0)  (periplasm)
   Genes: ECNA114_0395 or ECNA114_1469

222. Phosphatidylglycerol phosphate phosphatase (periplasm, n-C16:1), EC 3.1.3.27
   H2O + Phosphatidylglycerophosphate (dihexadec-9-enoyl, n-C16:1) -> Phosphate + Phosphatidylglycerol (dihexadec-9-enoyl, n-C16:1)  (periplasm)
   Genes: ECNA114_0395 or ECNA114_1469

223. Phosphatidylglycerol phosphate phosphatase (periplasm, n-C18:0), EC 3.1.3.27
   H2O + Phosphatidylglycerophosphate (dioctadecanoyl, n-C18:0) -> Phosphatidylglycerol (dioctadecanoyl, n-C18:0) + Phosphate  (periplasm)
   Genes: ECNA114_0395 or ECNA114_1469

224. Phosphatidylglycerol phosphate phosphatase (periplasm, n-C18:1), EC 3.1.3.27
   Phosphatidylglycerophosphate (dioctadec-11-enoyl, n-C18:1) + H2O -> Phosphate + Phosphatidylglycerol (dioctadec-11-enoyl, n-C18:1)  (periplasm)
   Genes: ECNA114_0395 or ECNA114_1469

225. Phospholipase A1 (phosphatidylethanolamine, n-C12:0) (periplasm)
   phosphatidylethanolamine (didodecanoyl, n-C12:0) + H2O -> H+ + Dodecanoate (n-C12:0) + 2-Acyl-sn-glycero-3-phosphoethanolamine (n-C12:0)  (periplasm)
   Genes: ECNA114_4112

226. Phospholipase A1 (phosphatidylethanolamine, n-C14:0) (periplasm)
   H2O + phosphatidylethanolamine (ditetradecanoyl, n-C14:0) -> H+ + 2-Acyl-sn-glycero-3-phosphoethanolamine (n-C14:0) + tetradecanoate (n-C14:0)  (periplasm)
   Genes: ECNA114_4112

227. Phospholipase A1 (phosphatidylethanolamine, n-C14:1) (periplasm)
   phosphatidylethanolamine (ditetradec-7-enoyl, n-C14:1) + H2O -> H+ + tetradecenoate (n-C14:1) + 2-Acyl-sn-glycero-3-phosphoethanolamine (n-C14:1)  (periplasm)
   Genes: ECNA114_4112

228. Phospholipase A1 (phosphatidylethanolamine, n-C16:0) (periplasm), EC 3.1.1.32
   phosphatidylethanolamine (dihexadecanoyl, n-C16:0) + H2O -> H+ + Hexadecanoate (n-C16:0) + 2-Acyl-sn-glycero-3-phosphoethanolamine (n-C16:0)  (periplasm)
   Genes: ECNA114_4112

229. Phospholipase A1 (phosphatidylethanolamine, n-C16:1) (periplasm)
   phosphatidylethanolamine (dihexadec-9enoyl, n-C16:1) + H2O -> 2-Acyl-sn-glycero-3-phosphoethanolamine (n-C16:1) + H+ + Hexadecenoate (n-C16:1)  (periplasm)
   Genes: ECNA114_4112

230. Phospholipase A1 (phosphatidylethanolamine, n-C18:0) (periplasm), EC 3.1.1.32
   phosphatidylethanolamine (dioctadecanoyl, n-C18:0) + H2O -> H+ + octadecanoate (n-C18:0) + 2-Acyl-sn-glycero-3-phosphoethanolamine (n-C18:0)  (periplasm)
   Genes: ECNA114_4112

231. Phospholipase A1 (phosphatidylethanolamine, n-C18:1) (periplasm)
   H2O + phosphatidylethanolamine (dioctadec-11-enoyl, n-C18:1) -> H+ + octadecenoate (n-C18:1) + 2-Acyl-sn-glycero-3-phosphoethanolamine (n-C18:1)  (periplasm)
   Genes: ECNA114_4112

232. Phospholipase A2 (phosphatidylethanolamine, n-C12:0) (periplasm)
   phosphatidylethanolamine (didodecanoyl, n-C12:0) + H2O -> H+ + Dodecanoate (n-C12:0) + 1-Acyl-sn-glycero-3-phosphoethanolamine (n-C12:0)  (periplasm)
   Genes: ECNA114_4112

233. Lysophospholipase L1 (2-acylglycerophosphoethanolamine, n-C12:0) (periplasm)
   1-Acyl-sn-glycero-3-phosphoethanolamine (n-C12:0) + H2O -> H+ + sn-Glycero-3-phosphoethanolamine + Dodecanoate (n-C12:0)  (periplasm)
   Genes: ECNA114_0476

234. Glycerophosphodiester phosphodiesterase (Glycerophosphoethanolamine), EC 3.1.4.2, 3.1.4.46
   H2O + sn-Glycero-3-phosphoethanolamine -> H+ + Glycerol 3-phosphate + Ethanolamine  (periplasm)
   Genes: ECNA114_2331

235. Phospholipase A2 (phosphatidylethanolamine, n-C14:0) (periplasm)
   H2O + phosphatidylethanolamine (ditetradecanoyl, n-C14:0) -> H+ + 1-Acyl-sn-glycero-3-phosphoethanolamine (n-C14:0) + tetradecanoate (n-C14:0)  (periplasm)
   Genes: ECNA114_4112

236. Lysophospholipase L1 (2-acylglycerophosphoethanolamine, n-C14:0) (periplasm)
   1-Acyl-sn-glycero-3-phosphoethanolamine (n-C14:0) + H2O -> H+ + sn-Glycero-3-phosphoethanolamine + tetradecanoate (n-C14:0)  (periplasm)
   Genes: ECNA114_0476

237. Phospholipase A2 (phosphatidylethanolamine, n-C14:1) (periplasm)
   phosphatidylethanolamine (ditetradec-7-enoyl, n-C14:1) + H2O -> H+ + 1-Acyl-sn-glycero-3-phosphoethanolamine (n-C14:1) + tetradecenoate (n-C14:1)  (periplasm)
   Genes: ECNA114_4112

238. Lysophospholipase L1 (2-acylglycerophosphoethanolamine, n-C14:1) (periplasm)
   1-Acyl-sn-glycero-3-phosphoethanolamine (n-C14:1) + H2O -> H+ + sn-Glycero-3-phosphoethanolamine + tetradecenoate (n-C14:1)  (periplasm)
   Genes: ECNA114_0476

239. Phospholipase A2 (phosphatidylethanolamine, n-C16:0) (periplasm)
   phosphatidylethanolamine (dihexadecanoyl, n-C16:0) + H2O -> H+ + 1-Acyl-sn-glycero-3-phosphoethanolamine (n-C16:0) + Hexadecanoate (n-C16:0)  (periplasm)
   Genes: ECNA114_4112

240. Lysophospholipase L1 (2-acylglycerophosphoethanolamine, n-C16:0) (periplasm)
   H2O + 1-Acyl-sn-glycero-3-phosphoethanolamine (n-C16:0) -> H+ + Hexadecanoate (n-C16:0) + sn-Glycero-3-phosphoethanolamine  (periplasm)
   Genes: ECNA114_0476

241. Phospholipase A2 (phosphatidylethanolamine, n-C16:1) (periplasm)
   phosphatidylethanolamine (dihexadec-9enoyl, n-C16:1) + H2O -> H+ + 1-Acyl-sn-glycero-3-phosphoethanolamine (n-C16:1) + Hexadecenoate (n-C16:1)  (periplasm)
   Genes: ECNA114_4112

242. Lysophospholipase L1 (2-acylglycerophosphoethanolamine, n-C16:1) (periplasm)
   H2O + 1-Acyl-sn-glycero-3-phosphoethanolamine (n-C16:1) -> H+ + sn-Glycero-3-phosphoethanolamine + Hexadecenoate (n-C16:1)  (periplasm)
   Genes: ECNA114_0476

243. Phospholipase A2 (phosphatidylethanolamine, n-C18:0) (periplasm)
   phosphatidylethanolamine (dioctadecanoyl, n-C18:0) + H2O -> H+ + octadecanoate (n-C18:0) + 1-Acyl-sn-glycero-3-phosphoethanolamine (n-C18:0)  (periplasm)
   Genes: ECNA114_4112

244. Lysophospholipase L1 (2-acylglycerophosphoethanolamine, n-C18:0) (periplasm)
   H2O + 1-Acyl-sn-glycero-3-phosphoethanolamine (n-C18:0) -> H+ + octadecanoate (n-C18:0) + sn-Glycero-3-phosphoethanolamine  (periplasm)
   Genes: ECNA114_0476

245. Phospholipase A2 (phosphatidylethanolamine, n-C18:1) (periplasm)
   H2O + phosphatidylethanolamine (dioctadec-11-enoyl, n-C18:1) -> H+ + octadecenoate (n-C18:1) + 1-Acyl-sn-glycero-3-phosphoethanolamine (n-C18:1)  (periplasm)
   Genes: ECNA114_4112

246. Lysophospholipase L1 (2-acylglycerophosphoethanolamine, n-C18:1) (periplasm)
   H2O + 1-Acyl-sn-glycero-3-phosphoethanolamine (n-C18:1) -> H+ + octadecenoate (n-C18:1) + sn-Glycero-3-phosphoethanolamine  (periplasm)
   Genes: ECNA114_0476

Subsystem: Glycerophospholipid Metabolism